AGORA 1.03 Dorea formicigenerans ATCC 27755: Folate metabolism
Organism: Dorea formicigenerans ATCC 27755
31 reactions and 20 genes.

1. 4-amino-4-deoxychorismate synthase (ADCS), EC 2.6.1.85
   chorismate + L-glutamine -> 4-amino-4-deoxychorismate + L-glutamate(1-)  (cytosol)

2. 4-aminobenzoate synthase (ADCL), EC 4.1.3.38
   4-amino-4-deoxychorismate -> 4-Aminobenzoate + H+ + pyruvate  (cytosol)

3. dihydropteroate synthase (DHPS)
   2-Amino-4-hydroxy-6-hydroxymethyl-7,8-dihydropteridine + 4-Aminobenzoate -> Dihydropteroate + H2O  (cytosol)
   Genes: g.1356.peg.94

4. dihydrofolate synthase (DHFS), EC 6.3.2.12, 6.3.2.17
   ATP + Dihydropteroate + L-glutamate(1-) -> ADP + 7,8-Dihydrofolate + H+ + phosphate  (cytosol)
   Genes: 411461.4.peg.1263 or 411461.4.peg.1867

5. dihydrofolate reductase (DHFOR2)
   7,8-Dihydrofolate + NADP+ <-> Folate + NADPH  (cytosol)
   Genes: g.1356.peg.2217

6. Dihydrofolate Reductase (DHFR), EC 1.5.1.3
   7,8-Dihydrofolate + H+ + NADPH <-> NADP+ + 5,6,7,8-Tetrahydrofolate  (cytosol)
   Genes: 411461.4.peg.748

7. Folylpolyglutamate Synthetase (FPGS)
   ATP + 4 L-glutamate(1-) + 5,6,7,8-Tetrahydrofolate -> pentaglutamyl folate (THF) + ADP + 3 H2O + H+ + phosphate  (cytosol)
   Genes: 411461.4.peg.1263 or 411461.4.peg.1867

8. TetrahydrofolateL-glutamate gamma-ligase (ADP-forming) (FPGS_tm), EC 6.3.2.17
   ATP + L-glutamate(1-) + 5,6,7,8-Tetrahydrofolate -> ADP + H+ + phosphate + Tetrahydrofolyl-[Glu](2)  (cytosol)
   Genes: (g.1356.peg.810 or g.1356.peg.320) and (g.1356.peg.810 or g.1356.peg.320)

9. Formate-Tetrahydrofolate Ligase (FTHFL)
   ATP + Formate + 5,6,7,8-Tetrahydrofolate -> 10-Formyltetrahydrofolate + ADP + phosphate  (cytosol)
   Genes: g.1356.peg.842

10. Folylpolyglutamate Synthetase (10Fthf) (FPGS7)
   10-Formyltetrahydrofolate + ATP + 4 L-glutamate(1-) -> 10-formyltetrahydrofolate-[Glu](5) + ADP + 3 H2O + H+ + phosphate  (cytosol)
   Genes: (g.1356.peg.810 or g.1356.peg.320) and (g.1356.peg.320 or g.1356.peg.810)

11. Methenyltetrahydrofolate Cyclohydrolase (MTHFC), EC 1.5.1.15, 3.5.4.9
   H2O + 5,10-Methenyltetrahydrofolate <-> 10-Formyltetrahydrofolate + H+  (cytosol)
   Genes: g.1356.peg.842 or (g.1356.peg.1772 and g.1356.peg.1772)

12. Glutamate formiminotransferase (EC 2.1.2.5) @ Glutamate formyltransferase (GLUFORT)
   5-Formiminotetrahydrofolate + L-glutamate(1-) <-> N-Formimidoyl-L-glutamate + H+ + 5,6,7,8-Tetrahydrofolate  (cytosol)
   Genes: g.1356.peg.1783

13. Glycine Cleavage System (GLYCL), EC 1.4.4.2, 1.8.1.4, 2.1.2.10
   Glycine + NAD+ + 5,6,7,8-Tetrahydrofolate -> CO2 + 5,10-Methylenetetrahydrofolate + NADH + Ammonium  (cytosol)
   Genes: g.1356.peg.1233

14. methylenetetrahydrofolate reductase NADPH2 (METFR)
   5-Methyltetrahydrofolate + NADP+ <-> 2 H+ + 5,10-Methylenetetrahydrofolate + NADPH  (cytosol)
   Genes: g.1356.peg.2800

15. Methylenetetrahydrofolate Dehydrogenase (NADP) (MTHFD), EC 1.5.1.5
   5,10-Methylenetetrahydrofolate + NADP+ <-> 5,10-Methenyltetrahydrofolate + NADPH  (cytosol)
   Genes: g.1356.peg.1772 and g.1356.peg.1772

16. aminomethyltransferase (FOMETR)
   5-formyltetrahydrofolate(2-) + H+ <-> H2O + 5,10-Methenyltetrahydrofolate  (cytosol)
   Genes: g.1356.peg.1233

17. Formiminotetrahydrofolate Cyclodeaminase (Ec 4.3.1.4) (FORTHFC)
   5-Formiminotetrahydrofolate + 2 H+ <-> 5,10-Methenyltetrahydrofolate + Ammonium  (cytosol)
   Genes: g.1356.peg.1151

18. 5-Methyltetrahydrofolate:NAD+ Oxidoreductase / Ec:1.5.1.20 (r0792)
   5-Methyltetrahydrofolate + NAD+ <-> 2 H+ + 5,10-Methylenetetrahydrofolate + NADH  (cytosol)
   Genes: g.1356.peg.2800

19. dihydropteroate synthase (DHPS2), EC 2.5.1.15
   4-Aminobenzoate + 6-hydroxymethyl-dihydropterin pyrophosphate -> Dihydropteroate + Diphosphate  (cytosol)
   Genes: 411461.4.peg.1870

20. dihydropteroate synthase (FOLD3), EC 2.5.1.15
   2-Amino-4-hydroxy-6-hydroxymethyl-7,8-dihydropteridine diphosphate + 4-Aminobenzoate -> Dihydropteroate + Diphosphate  (cytosol)
   Genes: g.1356.peg.94

21. alkaline phosphatase (Dihydroneopterin) (AKP1), EC 3.1.3.1
   7,8-dihydroneopterin 3-triphosphate(4-) + 3 H2O -> Dihydroneopterin + 2 H+ + 3 phosphate  (cytosol)
   Genes: g.1356.peg.435

22. dihydroneopterin aldolase (DHNPA)
   Dihydroneopterin -> 2-Amino-4-hydroxy-6-hydroxymethyl-7,8-dihydropteridine + glycolaldehyde  (cytosol)
   Genes: g.1356.peg.195

23. 2-amino-4-hydroxy-6-hydroxymethyldihydropteridine diphosphokinase (HPPK)
   2-Amino-4-hydroxy-6-hydroxymethyl-7,8-dihydropteridine + ATP -> 2-Amino-4-hydroxy-6-hydroxymethyl-7,8-dihydropteridine diphosphate + AMP + H+  (cytosol)
   Genes: g.1356.peg.195

24. dihydroneopterin aldolase (DHNPA2)
   Dihydroneopterin -> 6-hydroxymethyl dihydropterin + glycolaldehyde  (cytosol)
   Genes: 411461.4.peg.1871

25. 6-hydroxymethyl-dihydropterin pyrophosphokinase (HPPK2), EC 2.7.6.3
   6-hydroxymethyl dihydropterin + ATP -> 6-hydroxymethyl-dihydropterin pyrophosphate + AMP + H+  (cytosol)
   Genes: 411461.4.peg.1871

26. Meso-diaminopimelate D-dehydrogenase (DAPMDH)
   meso-2,6-Diaminoheptanedioate + H2O + NADP+ <-> H+ + L-2-Amino-6-oxopimelate + NADPH + Ammonium  (cytosol)
   Genes: g.1356.peg.2988

27. 5-Formethyltetrahydrofolate Cyclo-Ligase (FTHFCL), EC 6.3.3.2
   5-formyltetrahydrofolate(2-) + ATP -> ADP + 5,10-Methenyltetrahydrofolate + phosphate  (cytosol)
   Genes: g.1356.peg.973

28. GTP 7, 8-8, 9-Dihydrolase (r0120), EC 3.5.4.16
   GTP + H2O -> Formamidopyrimidine nucleoside triphosphate  (cytosol)
   Genes: g.1356.peg.306

29. Formamidopyrimidine Nucleoside Triphosphate 7, 8-8, 9-Dihydrolase (r0775), EC 3.5.4.16
   Formamidopyrimidine nucleoside triphosphate + H2O -> 2,5-Diaminopyrimidine nucleoside triphosphate + Formate + H+  (cytosol)
   Genes: g.1356.peg.306

30. GTP 7, 8-8, 9-Dihydrolase (r0777), EC 3.5.4.16
   2,5-Diaminopyrimidine nucleoside triphosphate -> 2,5-Diamino-6-(5-triphosphoryl-3,4-trihydroxy-2-oxopentyl)- amino-4-oxopyrimidine  (cytosol)
   Genes: g.1356.peg.306

31. 2-Amino-4-Hydroxy-6- (Erythro-1, 2, 3-Trihydroxypropyl) Dihydropteridine Triphosphate 7, 8-8, 9-Dihydrolase (r0708), EC 3.5.4.16
   7,8-dihydroneopterin 3-triphosphate(4-) + H2O -> 2,5-Diamino-6-(5-triphosphoryl-3,4-trihydroxy-2-oxopentyl)- amino-4-oxopyrimidine  (cytosol)
   Genes: g.1356.peg.306